Vitamin B2 metabolism in Escherichia coli MS 124 1
Subsystem of AGORA2 Escherichia coli MS 124 1, a genome-scale metabolic model of Escherichia coli MS 124 1, version 2.01. It holds 16 reactions and 19 genes.

- D-ribulose 5-phosphate(2-) -> 3,4-dihydroxy-2-butanone 4-phosphate + Formate + proton in the cytosol. 3,4-Dihydroxy-2-butanone-4-phosphate synthase (EC 4.1.99.12), encoded by 679205.4.461_6.peg. MetaNetX MNXR26412.
- 4-(1-D-Ribitylamino)-5-aminouracil + 3,4-dihydroxy-2-butanone 4-phosphate -> 6,7-Dimethyl-8-(1-D-ribityl)lumazine + 2 Water + hydrogenphosphate in the cytosol. riboflavin synthase (EC 2.5.1.9), encoded by 679205.4.117_8.peg. MetaNetX MNXR82301.
- 2 6,7-Dimethyl-8-(1-D-ribityl)lumazine -> 4-(1-D-Ribitylamino)-5-aminouracil + Riboflavin in the cytosol. riboflavin synthase (EC 2.5.1.9), encoded by 679205.4.1701_10.peg. MetaNetX MNXR84099.
- CTP + Riboflavin <-> CDP + FMN + proton in the cytosol. CTP:riboflavin 5-phosphotransferase, encoded by WP_001297158.1.
- FMN + Water -> hydrogenphosphate + Riboflavin in the cytosol. Acid Phosphatase (FMN) (EC 3.1.3.2), encoded by WP_000114234.1. MetaNetX MNXR68280.
- ATP + Riboflavin -> ADP + FMN + proton in the cytosol. Riboflavin Kinase (EC 2.7.1.26), encoded by 679205.4.2056_19_17.peg. KEGG R00549; MetaNetX MNXR103429.
- ATP + FMN + proton -> Flavin adenine dinucleotide oxidized + Diphosphate in the cytosol. FMN Adenylyltransferase (EC 2.7.7.2), encoded by 679205.4.2056_19_17.peg. Rhea 17240; KEGG R00161; MetaNetX MNXR95501.
- FMN + proton + Nicotinamide adenine dinucleotide - reduced -> Reduced FMN + Nicotinamide adenine dinucleotide in the cytosol. FMN reductase (EC 1.5.1.29), encoded by HMPREF9347_RS20905 or WP_001028095.1. MetaNetX MNXR69003.
- 2,5-Diamino-6-(ribosylamino)-4-(3H)-pyrimidinone 5-phosphate + Water + proton -> 5-Amino-6-(5-phosphoribosylamino)uracil + Ammonium in the cytosol. diaminohydroxyphosphoribosylaminopryrimidine deaminase (25drapp) (EC 3.5.4.26), encoded by 679205.4.116_2_5.peg.
- 5-Amino-6-(5-phosphoribosylamino)uracil + proton + Nicotinamide adenine dinucleotide phosphate - reduced -> 5-Amino-6-(5-phosphoribitylamino)uracil + Nicotinamide adenine dinucleotide phosphate in the cytosol. 5-amino-6-(5-phosphoribosylamino)uracil reductase (EC 1.1.1.193), encoded by 679205.4.116_2_5.peg. MetaNetX MNXR745.
- 5-Amino-6-(5-phosphoribitylamino)uracil + Water -> 4-(1-D-Ribitylamino)-5-aminouracil + hydrogenphosphate in the cytosol. pyrimidine phosphatase (EC 3.1.3.-), no gene assigned. MetaNetX MNXR4352.
- 4 Fe2+ + 4 proton + O2 -> 4 Fe3+ + 2 Water in the cytosol. Ferroxidase (EC 1.16.3.1), encoded by HMPREF9347_RS16120. MetaNetX MNXR2250.
- GTP + 3 Water -> 2,5-Diamino-6-hydroxy-4-(5-phosphoribosylamino)-pyrimidine + Formate + 2 proton + Diphosphate in the cytosol. GTP cyclohydrolase II (EC 3.5.4.25), encoded by 679205.4.2869.peg. MetaNetX MNXR2835.
- 2,5-Diamino-6-hydroxy-4-(5-phosphoribosylamino)-pyrimidine + Water + proton -> 5-Amino-6-(5-phosphoribosylamino)uracil + Ammonium in the cytosol. diaminohydroxyphosphoribosylaminopyrimidine deaminase (EC 3.5.4.26), encoded by (HMPREF9347_RS24715 and HMPREF9347_RS24715) or (WP_001299798.1 or HMPREF9347_RS18385). MetaNetX MNXR82287.
- ATP + GTP -> AMP + Guanosine 3-diphosphate 5-triphosphate + proton in the cytosol. GTP diphosphokinase (EC 2.7.6.5), encoded by HMPREF9347_RS11935 or HMPREF9347_RS14710 or WP_000226815.1. MetaNetX MNXR69192.
- Water + NMN -> hydrogenphosphate + N-Ribosylnicotinamide in the cytosol. 5-Nucleotidase (dTMP) (EC 3.1.3.35, 3.1.3.5, 3.1.3.89), encoded by HMPREF9347_RS24390 or HMPREF9347_RS19695. MetaNetX MNXR15016.